One subsystem of EMBL GEMs Acidovorax caeni R 24608, a genome-scale metabolic model of Acidovorax caeni R 24608: 159 reactions and 19 genes.
The model file names no subsystems; reactions are grouped by the subsystem or pathway that their identifiers have in BiGG, VMH, KEGG or MetaCyc, so a group may be only a fragment of its pathway.

1. Acyl-(acyl carrier protein):phosphate acyltransferase (C12:0)
   Dodecanoyl-ACP (n-C12:0ACP) + H+ + Phosphate -> Acyl carrier protein + Dodecanoly-phosphate (n-C12:0)  (cytosol)
   Genes: WP_054256504.1 or (WP_003058049.1 and WP_054256504.1)

2. Acyl-phosphate:glycerol-3-phosphate acyltransferase (C12:0)
   Dodecanoly-phosphate (n-C12:0) + Glycerol 3-phosphate -> 1-dodecanoyl-sn-glycerol 3-phosphate + H+ + Phosphate  (cytosol)
   Genes: WP_054255700.1

3. 1-tetradecanoyl-sn-glycerol 3-phosphate O-acyltransferase (n-C12:0), EC 2.3.1.51
   1-dodecanoyl-sn-glycerol 3-phosphate + Dodecanoyl-ACP (n-C12:0ACP) -> Acyl carrier protein + 1,2-didodecanoyl-sn-glycerol 3-phosphate  (cytosol)
   Genes: WP_054255511.1 or WP_054256330.1

4. CDP-diacylglycerol synthetase (n-C12:0), EC 2.7.7.41
   CTP + H+ + 1,2-didodecanoyl-sn-glycerol 3-phosphate -> CDP-1,2-didodecanoylglycerol + Diphosphate  (cytosol)
   Genes: WP_054255347.1

5. Phosphatidylglycerol synthase (n-C12:0), EC 2.7.8.5
   CDP-1,2-didodecanoylglycerol + Glycerol 3-phosphate -> CMP + H+ + Phosphatidylglycerophosphate (didodecanoyl, n-C12:0)  (cytosol)
   Genes: WP_054256940.1

6. Phosphatidylglycerol phosphate phosphatase (n-C14:0), EC 3.1.3.27
   H2O + Phosphatidylglycerophosphate (didodecanoyl, n-C12:0) -> Phosphatidylglycerol (didodecanoyl, n-C12:0) + Phosphate  (cytosol)
   Genes: WP_054256165.1

7. Phosphatidylserine syntase (n-C12:0), EC 2.7.8.8
   CDP-1,2-didodecanoylglycerol + L-Serine -> CMP + H+ + Phosphatidylserine (didodecanoyl, n-C12:0)  (cytosol)
   Genes: WP_054255775.1

8. Phosphatidylserine decarboxylase (n-C12:0), EC 4.1.1.65
   H+ + Phosphatidylserine (didodecanoyl, n-C12:0) -> CO2 + Phosphatidylethanolamine (didodecanoyl, n-C12:0)  (cytosol)
   Genes: WP_054255632.1

9. Phosphatidate phosphatase (n-C12:0)
   H2O + 1,2-didodecanoyl-sn-glycerol 3-phosphate -> 1,2-Diacyl-sn-glycerol (didodecanoyl, n-C12:0) + Phosphate  (cytosol)

10. Diacylglycerol kinase (n-C12:0)
   1,2-Diacyl-sn-glycerol (didodecanoyl, n-C12:0) + ATP -> ADP + H+ + 1,2-didodecanoyl-sn-glycerol 3-phosphate  (cytosol)
   Genes: WP_054255782.1

11. Acylphosphatase (C12:0)
   Dodecanoly-phosphate (n-C12:0) + H2O -> Dodecanoate (n-C12:0) + 2 H+ + Phosphate  (cytosol)
   Genes: WP_054256978.1

12. 2-acyl-glycerophospho-ethanolamine acyltransferase (n-C12:0)
   2-Acyl-sn-glycero-3-phosphoethanolamine (n-C12:0) + ATP + Dodecanoate (n-C12:0) -> AMP + Phosphatidylethanolamine (didodecanoyl, n-C12:0) + Diphosphate  (cytosol)
   Genes: WP_054256641.1

13. 2-acyl-glycerophospho-glycerol acyltransferase (n-C12:0)
   2-Acyl-sn-glycero-3-phosphoglycerol (n-C12:0) + ATP + Dodecanoate (n-C12:0) -> AMP + Phosphatidylglycerol (didodecanoyl, n-C12:0) + Diphosphate  (cytosol)
   Genes: WP_054256641.1

14. Acyl-(acyl carrier protein):phosphate acyltransferase (C14:0)
   H+ + Myristoyl-ACP (n-C14:0ACP) + Phosphate -> Acyl carrier protein + Tetradecanoyl-phosphate (n-C14:0)  (cytosol)
   Genes: WP_054256504.1 or (WP_003058049.1 and WP_054256504.1)

15. Acyl-phosphate:glycerol-3-phosphate acyltransferase (C14:0)
   Glycerol 3-phosphate + Tetradecanoyl-phosphate (n-C14:0) -> 1-tetradecanoyl-sn-glycerol 3-phosphate + H+ + Phosphate  (cytosol)
   Genes: WP_054255700.1

16. 1-tetradecanoyl-sn-glycerol 3-phosphate O-acyltransferase (n-C14:0), EC 2.3.1.51
   1-tetradecanoyl-sn-glycerol 3-phosphate + Myristoyl-ACP (n-C14:0ACP) -> Acyl carrier protein + 1,2-ditetradecanoyl-sn-glycerol 3-phosphate  (cytosol)
   Genes: WP_054255511.1 or WP_054256330.1

17. CDP-diacylglycerol synthetase (n-C14:0), EC 2.7.7.41
   CTP + H+ + 1,2-ditetradecanoyl-sn-glycerol 3-phosphate -> CDP-1,2-ditetradecanoylglycerol + Diphosphate  (cytosol)

18. Phosphatidylglycerol synthase (n-C14:0)
   CDP-1,2-ditetradecanoylglycerol + Glycerol 3-phosphate -> CMP + H+ + Phosphatidylglycerophosphate (ditetradecanoyl, n-C14:0)  (cytosol)
   Genes: WP_054256940.1

19. Phosphatidylglycerol phosphate phosphatase (n-C14:0)
   H2O + Phosphatidylglycerophosphate (ditetradecanoyl, n-C14:0) -> Phosphatidylglycerol (ditetradecanoyl, n-C14:0) + Phosphate  (cytosol)
   Genes: WP_054256165.1

20. Phosphatidylserine syntase (n-C14:0)
   CDP-1,2-ditetradecanoylglycerol + L-Serine -> CMP + H+ + Phosphatidylserine (ditetradecanoyl, n-C14:0)  (cytosol)

21. Phosphatidylserine decarboxylase (n-C14:0)
   H+ + Phosphatidylserine (ditetradecanoyl, n-C14:0) -> CO2 + Phosphatidylethanolamine (ditetradecanoyl, n-C14:0)  (cytosol)
   Genes: WP_054255632.1

22. Phosphatidate phosphatase (n-C14:0)
   H2O + 1,2-ditetradecanoyl-sn-glycerol 3-phosphate -> 1,2-Diacyl-sn-glycerol (ditetradecanoyl, n-C14:0) + Phosphate  (cytosol)

23. Diacylglycerol kinase (n-C14:0)
   1,2-Diacyl-sn-glycerol (ditetradecanoyl, n-C14:0) + ATP -> ADP + H+ + 1,2-ditetradecanoyl-sn-glycerol 3-phosphate  (cytosol)
   Genes: WP_054255782.1

24. Acylphosphatase (C14:0)
   H2O + Tetradecanoyl-phosphate (n-C14:0) -> 2 H+ + Phosphate + Tetradecanoate (n-C14:0)  (cytosol)
   Genes: WP_054256978.1

25. 2-acyl-glycerophospho-ethanolamine acyltransferase (n-C14:0)
   2-Acyl-sn-glycero-3-phosphoethanolamine (n-C14:0) + ATP + Tetradecanoate (n-C14:0) -> AMP + Phosphatidylethanolamine (ditetradecanoyl, n-C14:0) + Diphosphate  (cytosol)
   Genes: WP_054256641.1

26. 2-acyl-glycerophospho-glycerol acyltransferase (n-C14:0)
   2-Acyl-sn-glycero-3-phosphoglycerol (n-C14:0) + ATP + Tetradecanoate (n-C14:0) -> AMP + Phosphatidylglycerol (ditetradecanoyl, n-C14:0) + Diphosphate  (cytosol)
   Genes: WP_054256641.1

27. Acyl-(acyl carrier protein):phosphate acyltransferase (C14:1)
   H+ + Phosphate + Cis-tetradec-7-enoyl-[acyl-carrier protein] (n-C14:1) -> Acyl carrier protein + Tetradecanoyl-phosphate (n-C14:1)  (cytosol)
   Genes: WP_054256504.1 or (WP_003058049.1 and WP_054256504.1)

28. Acyl-phosphate:glycerol-3-phosphate acyltransferase (C14:1)
   Glycerol 3-phosphate + Tetradecanoyl-phosphate (n-C14:1) -> 1-tetradec-7-enoyl-sn-glycerol 3-phosphate + H+ + Phosphate  (cytosol)
   Genes: WP_054255700.1

29. 1-tetradec-7-enoyl-sn-glycerol 3-phosphate O-acyltransferase (n-C14:1), EC 2.3.1.51
   1-tetradec-7-enoyl-sn-glycerol 3-phosphate + Cis-tetradec-7-enoyl-[acyl-carrier protein] (n-C14:1) -> Acyl carrier protein + 1,2-ditetradec-7-enoyl-sn-glycerol 3-phosphate  (cytosol)
   Genes: WP_054256330.1

30. CDP-diacylglycerol synthetase (n-C14:1), EC 2.7.7.41
   CTP + H+ + 1,2-ditetradec-7-enoyl-sn-glycerol 3-phosphate -> CDP-1,2-ditetradec-7-enoylglycerol + Diphosphate  (cytosol)

31. Phosphatidylglycerol synthase (n-C14:1)
   CDP-1,2-ditetradec-7-enoylglycerol + Glycerol 3-phosphate -> CMP + H+ + Phosphatidylglycerophosphate (ditetradec-7-enoyl, n-C14:1)  (cytosol)
   Genes: WP_054256940.1

32. Phosphatidylglycerol phosphate phosphatase (n-C14:1)
   H2O + Phosphatidylglycerophosphate (ditetradec-7-enoyl, n-C14:1) -> Phosphatidylglycerol (ditetradec-7-enoyl, n-C14:1) + Phosphate  (cytosol)
   Genes: WP_054256165.1

33. Phosphatidylserine syntase (n-C14:1)
   CDP-1,2-ditetradec-7-enoylglycerol + L-Serine -> CMP + H+ + Phosphatidylserine (ditetradec-7-enoyl, n-C14:1)  (cytosol)

34. Phosphatidylserine decarboxylase (n-C14:1)
   H+ + Phosphatidylserine (ditetradec-7-enoyl, n-C14:1) -> CO2 + Phosphatidylethanolamine (ditetradec-7-enoyl, n-C14:1)  (cytosol)
   Genes: WP_054255632.1

35. Phosphatidate phosphatase (n-C14:1)
   H2O + 1,2-ditetradec-7-enoyl-sn-glycerol 3-phosphate -> 1,2-Diacyl-sn-glycerol (ditetradec-7-enoyl, n-C14:1) + Phosphate  (cytosol)

36. Diacylglycerol kinase (n-C14:1)
   1,2-Diacyl-sn-glycerol (ditetradec-7-enoyl, n-C14:1) + ATP -> ADP + H+ + 1,2-ditetradec-7-enoyl-sn-glycerol 3-phosphate  (cytosol)
   Genes: WP_054255782.1

37. Acylphosphatase (C14:1)
   H2O + Tetradecanoyl-phosphate (n-C14:1) -> 2 H+ + Phosphate + Tetradecenoate (n-C14:1)  (cytosol)
   Genes: WP_054256978.1

38. 2-acyl-glycerophospho-ethanolamine acyltransferase (n-C14:1)
   2-Acyl-sn-glycero-3-phosphoethanolamine (n-C14:1) + ATP + Tetradecenoate (n-C14:1) -> AMP + Phosphatidylethanolamine (ditetradec-7-enoyl, n-C14:1) + Diphosphate  (cytosol)
   Genes: WP_054256641.1

39. 2-acyl-glycerophospho-glycerol acyltransferase (n-C14:1)
   2-Acyl-sn-glycero-3-phosphoglycerol (n-C14:1) + ATP + Tetradecenoate (n-C14:1) -> AMP + Phosphatidylglycerol (ditetradec-7-enoyl, n-C14:1) + Diphosphate  (cytosol)
   Genes: WP_054256641.1

40. Acyl-(acyl carrier protein):phosphate acyltransferase (C16:0)
   H+ + Palmitoyl-ACP (n-C16:0ACP) + Phosphate -> Acyl carrier protein + Hexadecanoyl-phosphate (n-C16:0)  (cytosol)
   Genes: WP_054256504.1 or (WP_003058049.1 and WP_054256504.1)

41. Acyl-phosphate:glycerol-3-phosphate acyltransferase (C16:0)
   Glycerol 3-phosphate + Hexadecanoyl-phosphate (n-C16:0) -> 1-hexadecanoyl-sn-glycerol 3-phosphate + H+ + Phosphate  (cytosol)
   Genes: WP_054255700.1

42. 1-hexadecanoyl-sn-glycerol 3-phosphate O-acyltransferase (n-C16:0), EC 2.3.1.51
   1-hexadecanoyl-sn-glycerol 3-phosphate + Palmitoyl-ACP (n-C16:0ACP) -> Acyl carrier protein + 1,2-dihexadecanoyl-sn-glycerol 3-phosphate  (cytosol)
   Genes: WP_054255511.1 or WP_054256330.1

43. CDP-diacylglycerol synthetase (n-C16:0), EC 2.7.7.41
   CTP + H+ + 1,2-dihexadecanoyl-sn-glycerol 3-phosphate -> CDP-1,2-dihexadecanoylglycerol + Diphosphate  (cytosol)
   Genes: WP_054255347.1

44. CDPPT160
   CDP-1,2-dihexadecanoylglycerol + Myo-Inositol -> CMP + H+ + Phosphatidyl 1D myo inositol  (cytosol)

45. Phosphatidylglycerol synthase (n-C16:0), EC 2.7.8.5
   CDP-1,2-dihexadecanoylglycerol + Glycerol 3-phosphate -> CMP + H+ + Phosphatidylglycerophosphate (dihexadecanoyl, n-C16:0)  (cytosol)
   Genes: WP_054256940.1

46. Phosphatidylglycerol phosphate phosphatase (n-C16:0), EC 3.1.3.27
   H2O + Phosphatidylglycerophosphate (dihexadecanoyl, n-C16:0) -> Phosphatidylglycerol (dihexadecanoyl, n-C16:0) + Phosphate  (cytosol)
   Genes: WP_054256165.1

47. Phosphatidylserine syntase (n-C16:0), EC 2.7.8.8
   CDP-1,2-dihexadecanoylglycerol + L-Serine -> CMP + H+ + Phosphatidylserine (dihexadecanoyl, n-C16:0)  (cytosol)
   Genes: WP_054255775.1

48. Phosphatidylserine decarboxylase (n-C16:0), EC 4.1.1.65
   H+ + Phosphatidylserine (dihexadecanoyl, n-C16:0) -> CO2 + Phosphatidylethanolamine (dihexadecanoyl, n-C16:0)  (cytosol)
   Genes: WP_054255632.1

49. Acylphosphatase (C16:0)
   H2O + Hexadecanoyl-phosphate (n-C16:0) -> 2 H+ + Hexadecanoate (n-C16:0) + Phosphate  (cytosol)
   Genes: WP_054256978.1

50. 2-acyl-glycerophospho-ethanolamine acyltransferase (n-C16:0), EC 2.3.1.40
   2-Acyl-sn-glycero-3-phosphoethanolamine (n-C16:0) + ATP + Hexadecanoate (n-C16:0) -> AMP + Phosphatidylethanolamine (dihexadecanoyl, n-C16:0) + Diphosphate  (cytosol)
   Genes: WP_054256641.1

51. 2-acyl-glycerophospho-glycerol acyltransferase (n-C16:0)
   2-Acyl-sn-glycero-3-phosphoglycerol (n-C16:0) + ATP + Hexadecanoate (n-C16:0) -> AMP + Phosphatidylglycerol (dihexadecanoyl, n-C16:0) + Diphosphate  (cytosol)
   Genes: WP_054256641.1

52. Acyl-(acyl carrier protein):phosphate acyltransferase (C16:1)
   H+ + Cis-hexadec-9-enoyl-[acyl-carrier protein] (n-C16:1) + Phosphate -> Acyl carrier protein + Hexadecanoyl-phosphate (n-C16:1)  (cytosol)
   Genes: WP_054256504.1 or (WP_003058049.1 and WP_054256504.1)

53. Acyl-phosphate:glycerol-3-phosphate acyltransferase (C16:1)
   Glycerol 3-phosphate + Hexadecanoyl-phosphate (n-C16:1) -> 1-hexadec-9-enoyl-sn-glycerol 3-phosphate + H+ + Phosphate  (cytosol)
   Genes: WP_054255700.1

54. 1-hexadec-7-enoyl-sn-glycerol 3-phosphate O-acyltransferase (n-C16:1), EC 2.3.1.51
   1-hexadec-9-enoyl-sn-glycerol 3-phosphate + Cis-hexadec-9-enoyl-[acyl-carrier protein] (n-C16:1) -> Acyl carrier protein + 1,2-dihexadec-9-enoyl-sn-glycerol 3-phosphate  (cytosol)
   Genes: WP_054255511.1 or WP_054256330.1

55. CDP-diacylglycerol synthetase (n-C16:1), EC 2.7.7.41
   CTP + H+ + 1,2-dihexadec-9-enoyl-sn-glycerol 3-phosphate -> CDP-1,2-dihexadec-9-enoylglycerol + Diphosphate  (cytosol)
   Genes: WP_054255347.1

56. Phosphatidylglycerol synthase (n-C16:1), EC 2.7.8.5
   CDP-1,2-dihexadec-9-enoylglycerol + Glycerol 3-phosphate -> CMP + H+ + Phosphatidylglycerophosphate (dihexadec-9-enoyl, n-C16:1)  (cytosol)
   Genes: WP_054256940.1

57. Phosphatidylglycerol phosphate phosphatase (n-C16:1), EC 3.1.3.27
   H2O + Phosphatidylglycerophosphate (dihexadec-9-enoyl, n-C16:1) -> Phosphatidylglycerol (dihexadec-9-enoyl, n-C16:1) + Phosphate  (cytosol)
   Genes: WP_054256165.1

58. Phosphatidylserine syntase (n-C16:1), EC 2.7.8.8
   CDP-1,2-dihexadec-9-enoylglycerol + L-Serine -> CMP + H+ + Phosphatidylserine (dihexadec-9-enoyl, n-C16:1)  (cytosol)
   Genes: WP_054255775.1

59. Phosphatidylserine decarboxylase (n-C16:1), EC 4.1.1.65
   H+ + Phosphatidylserine (dihexadec-9-enoyl, n-C16:1) -> CO2 + Phosphatidylethanolamine (dihexadec-9enoyl, n-C16:1)  (cytosol)
   Genes: WP_054255632.1

60. Acylphosphatase (C16:1)
   H2O + Hexadecanoyl-phosphate (n-C16:1) -> 2 H+ + Hexadecenoate (n-C16:1) + Phosphate  (cytosol)
   Genes: WP_054256978.1

61. 2-acyl-glycerophospho-ethanolamine acyltransferase (n-C16:1)
   2-Acyl-sn-glycero-3-phosphoethanolamine (n-C16:1) + ATP + Hexadecenoate (n-C16:1) -> AMP + Phosphatidylethanolamine (dihexadec-9enoyl, n-C16:1) + Diphosphate  (cytosol)
   Genes: WP_054256641.1

62. 2-acyl-glycerophospho-glycerol acyltransferase (n-C16:1)
   2-Acyl-sn-glycero-3-phosphoglycerol (n-C16:1) + ATP + Hexadecenoate (n-C16:1) -> AMP + Phosphatidylglycerol (dihexadec-9-enoyl, n-C16:1) + Diphosphate  (cytosol)
   Genes: WP_054256641.1

63. Acyl-(acyl carrier protein):phosphate acyltransferase (C18:0)
   H+ + Octadecanoyl-ACP (n-C18:0ACP) + Phosphate -> Acyl carrier protein + Octadecanoyl-phosphate (n-C18:0)  (cytosol)
   Genes: WP_054256504.1 or (WP_003058049.1 and WP_054256504.1)

64. Acyl-phosphate:glycerol-3-phosphate acyltransferase (C18:0)
   Glycerol 3-phosphate + Octadecanoyl-phosphate (n-C18:0) -> 1-octadecanoyl-sn-glycerol 3-phosphate + H+ + Phosphate  (cytosol)
   Genes: WP_054255700.1

65. 1-octadecanoyl-sn-glycerol 3-phosphate O-acyltransferase (n-C18:0), EC 2.3.1.51
   1-octadecanoyl-sn-glycerol 3-phosphate + Octadecanoyl-ACP (n-C18:0ACP) -> Acyl carrier protein + 1,2-dioctadecanoyl-sn-glycerol 3-phosphate  (cytosol)
   Genes: WP_054255511.1 or WP_054256330.1

66. CDP-diacylglycerol synthetase (n-C18:0), EC 2.7.7.41
   CTP + H+ + 1,2-dioctadecanoyl-sn-glycerol 3-phosphate -> CDP-1,2-dioctadecanoylglycerol + Diphosphate  (cytosol)
   Genes: WP_054255347.1

67. Phosphatidylglycerol synthase (n-C18:0), EC 2.7.8.5
   CDP-1,2-dioctadecanoylglycerol + Glycerol 3-phosphate -> CMP + H+ + Phosphatidylglycerophosphate (dioctadecanoyl, n-C18:0)  (cytosol)
   Genes: WP_054256940.1

68. Phosphatidylglycerol phosphate phosphatase (n-C18:0), EC 3.1.3.27
   H2O + Phosphatidylglycerophosphate (dioctadecanoyl, n-C18:0) -> Phosphatidylglycerol (dioctadecanoyl, n-C18:0) + Phosphate  (cytosol)
   Genes: WP_054256165.1

69. Phosphatidylserine syntase (n-C18:0), EC 2.7.8.8
   CDP-1,2-dioctadecanoylglycerol + L-Serine -> CMP + H+ + Phosphatidylserine (dioctadecanoyl, n-C18:0)  (cytosol)
   Genes: WP_054255775.1

70. Phosphatidylserine decarboxylase (n-C18:0), EC 4.1.1.65
   H+ + Phosphatidylserine (dioctadecanoyl, n-C18:0) -> CO2 + Phosphatidylethanolamine (dioctadecanoyl, n-C18:0)  (cytosol)
   Genes: WP_054255632.1

71. Phosphatidate phosphatase (n-C18:0)
   H2O + 1,2-dioctadecanoyl-sn-glycerol 3-phosphate -> 1,2-Diacyl-sn-glycerol (dioctadecanoyl, n-C18:0) + Phosphate  (cytosol)

72. Diacylglycerol kinase (n-C18:0)
   1,2-Diacyl-sn-glycerol (dioctadecanoyl, n-C18:0) + ATP -> ADP + H+ + 1,2-dioctadecanoyl-sn-glycerol 3-phosphate  (cytosol)
   Genes: WP_054255782.1

73. Acylphosphatase (C18:0)
   H2O + Octadecanoyl-phosphate (n-C18:0) -> 2 H+ + Octadecanoate (n-C18:0) + Phosphate  (cytosol)
   Genes: WP_054256978.1

74. 2-acyl-glycerophospho-ethanolamine acyltransferase (n-C18:0), EC 2.3.1.40
   2-Acyl-sn-glycero-3-phosphoethanolamine (n-C18:0) + ATP + Octadecanoate (n-C18:0) -> AMP + Phosphatidylethanolamine (dioctadecanoyl, n-C18:0) + Diphosphate  (cytosol)
   Genes: WP_054256641.1

75. 2-acyl-glycerophospho-glycerol acyltransferase (n-C18:0)
   2-Acyl-sn-glycero-3-phosphoglycerol (n-C18:0) + ATP + Octadecanoate (n-C18:0) -> AMP + Phosphatidylglycerol (dioctadecanoyl, n-C18:0) + Diphosphate  (cytosol)
   Genes: WP_054256641.1

76. Acyl-(acyl carrier protein):phosphate acyltransferase (C18:1)
   H+ + Cis-octadec-11-enoyl-[acyl-carrier protein] (n-C18:1) + Phosphate -> Acyl carrier protein + Octadecanoyl-phosphate (n-C18:1)  (cytosol)
   Genes: WP_054256504.1 or (WP_003058049.1 and WP_054256504.1)

77. Acyl-phosphate:glycerol-3-phosphate acyltransferase (C18:1)
   Glycerol 3-phosphate + Octadecanoyl-phosphate (n-C18:1) -> 1-octadec-11-enoyl-sn-glycerol 3-phosphate + H+ + Phosphate  (cytosol)
   Genes: WP_054255700.1

78. 1-octadec-7-enoyl-sn-glycerol 3-phosphate O-acyltransferase (n-C18:1), EC 2.3.1.51
   1-octadec-11-enoyl-sn-glycerol 3-phosphate + Cis-octadec-11-enoyl-[acyl-carrier protein] (n-C18:1) -> Acyl carrier protein + 1,2-dioctadec-11-enoyl-sn-glycerol 3-phosphate  (cytosol)
   Genes: WP_054255511.1 or WP_054256330.1

79. CDP-diacylglycerol synthetase (n-C18:1), EC 2.7.7.41
   CTP + H+ + 1,2-dioctadec-11-enoyl-sn-glycerol 3-phosphate -> CDP-1,2-dioctadec-11-enoylglycerol + Diphosphate  (cytosol)
   Genes: WP_054255347.1

80. Phosphatidylglycerol synthase (n-C18:1), EC 2.7.8.5
   CDP-1,2-dioctadec-11-enoylglycerol + Glycerol 3-phosphate -> CMP + H+ + Phosphatidylglycerophosphate (dioctadec-11-enoyl, n-C18:1)  (cytosol)
   Genes: WP_054256940.1

81. Phosphatidylglycerol phosphate phosphatase (n-C18:1), EC 3.1.3.27
   H2O + Phosphatidylglycerophosphate (dioctadec-11-enoyl, n-C18:1) -> Phosphatidylglycerol (dioctadec-11-enoyl, n-C18:1) + Phosphate  (cytosol)
   Genes: WP_054256165.1

82. Phosphatidylserine syntase (n-C18:1), EC 2.7.8.8
   CDP-1,2-dioctadec-11-enoylglycerol + L-Serine -> CMP + H+ + Phosphatidylserine (dioctadec-11-enoyl, n-C18:1)  (cytosol)
   Genes: WP_054255775.1

83. Phosphatidylserine decarboxylase (n-C18:1), EC 4.1.1.65
   H+ + Phosphatidylserine (dioctadec-11-enoyl, n-C18:1) -> CO2 + Phosphatidylethanolamine (dioctadec-11-enoyl, n-C18:1)  (cytosol)
   Genes: WP_054255632.1

84. Acylphosphatase (C18:1)
   H2O + Octadecanoyl-phosphate (n-C18:1) -> 2 H+ + Octadecenoate (n-C18:1) + Phosphate  (cytosol)
   Genes: WP_054256978.1

85. 2-acyl-glycerophospho-ethanolamine acyltransferase (n-C18:1)
   2-Acyl-sn-glycero-3-phosphoethanolamine (n-C18:1) + ATP + Octadecenoate (n-C18:1) -> AMP + Phosphatidylethanolamine (dioctadec-11-enoyl, n-C18:1) + Diphosphate  (cytosol)
   Genes: WP_054256641.1

86. 2-acyl-glycerophospho-glycerol acyltransferase (n-C18:1)
   2-Acyl-sn-glycero-3-phosphoglycerol (n-C18:1) + ATP + Octadecenoate (n-C18:1) -> AMP + Phosphatidylglycerol (dioctadec-11-enoyl, n-C18:1) + Diphosphate  (cytosol)
   Genes: WP_054256641.1

87. Diacylglycerol kinase (n-C16:0), EC 2.7.1.107
   1,2-Diacyl-sn-glycerol (dihexadecanoyl, n-C16:0) + ATP -> ADP + H+ + 1,2-dihexadecanoyl-sn-glycerol 3-phosphate  (cytosol)
   Genes: WP_054255782.1

88. Diacylglycerol kinase (n-C16:1)
   1,2-Diacyl-sn-glycerol (dihexadec-9-enoyl, n-C16:1) + ATP -> ADP + H+ + 1,2-dihexadec-9-enoyl-sn-glycerol 3-phosphate  (cytosol)
   Genes: WP_054255782.1

89. Diacylglycerol kinase (n-C18:1)
   1,2-Diacyl-sn-glycerol (dioctadec-11-enoyl, n-C18:1) + ATP -> ADP + H+ + 1,2-dioctadec-11-enoyl-sn-glycerol 3-phosphate  (cytosol)
   Genes: WP_054255782.1

90. Glycerophosphodiester phosphodiesterase (Glycerophosphocholine), EC 3.1.4.46
   Sn-Glycero-3-phosphocholine + H2O -> Choline + Glycerol 3-phosphate + H+  (cytosol)
   Genes: WP_054254655.1

91. Glycerol-3-phosphate dehydrogenase (NAD), EC 1.1.1.94
   Glycerol 3-phosphate + NAD+ <-> Dihydroxyacetone phosphate + H+ + NADH  (cytosol)
   Genes: WP_054255490.1

92. Glycerol-3-phosphate dehydrogenase (NADP), EC 1.1.1.94
   Dihydroxyacetone phosphate + H+ + NADPH -> Glycerol 3-phosphate + NADP+  (cytosol)
   Genes: WP_054255490.1

93. Glycerophosphodiester phosphodiesterase (Glycerophosphoserine), EC 3.1.4.46
   Glycerophosphoserine + H2O -> Glycerol 3-phosphate + H+ + L-Serine  (cytosol)
   Genes: WP_054254655.1

94. Glycerophosphodiester phosphodiesterase (Glycerophosphoglycerol), EC 3.1.4.46
   Glycerophosphoglycerol + H2O -> Glycerol + Glycerol 3-phosphate + H+  (cytosol)
   Genes: WP_054254655.1

95. Glycerophosphodiester phosphodiesterase (Glycerophosphoinositol), EC 3.1.4.44
   Sn-Glycero-3-phospho-1-inositol + H2O -> Glycerol 3-phosphate + H+ + Myo-Inositol  (cytosol)
   Genes: WP_054254655.1

96. Lysophospholipase L2 (2-acylglycerophosphoethanolamine, n-C16:0), EC 3.1.1.5
   2-Acyl-sn-glycero-3-phosphoethanolamine (n-C16:0) + H2O -> Sn-Glycero-3-phosphoethanolamine + H+ + Hexadecanoate (n-C16:0)  (cytosol)
   Genes: WP_054256621.1

97. Glycerophosphodiester phosphodiesterase (Glycerophosphoethanolamine), EC 3.1.4.46
   Sn-Glycero-3-phosphoethanolamine + H2O -> Ethanolamine + Glycerol 3-phosphate + H+  (cytosol)
   Genes: WP_054254655.1

98. Lysophospholipase L2 (2-acylglycerophosphoethanolamine, n-C18:0), EC 3.1.1.5
   2-Acyl-sn-glycero-3-phosphoethanolamine (n-C18:0) + H2O -> Sn-Glycero-3-phosphoethanolamine + H+ + Octadecanoate (n-C18:0)  (cytosol)
   Genes: WP_054256621.1

99. Phosphatidate phosphatase (periplasmic, n-C18:1)
   H2O + 1,2-dioctadec-11-enoyl-sn-glycerol 3-phosphate -> 1,2-Diacyl-sn-glycerol (dioctadec-11-enoyl, n-C18:1) + Phosphate  (periplasm)

100. Phosphatidylglycerol phosphate phosphatase (periplasm, n-C14:0), EC 3.1.3.27
   H2O + Phosphatidylglycerophosphate (didodecanoyl, n-C12:0) -> Phosphatidylglycerol (didodecanoyl, n-C12:0) + Phosphate  (periplasm)
   Genes: WP_054256165.1

101. Phospholipase A1 (phosphatidylglycerol, n-C12:0) (periplasm)
   H2O + Phosphatidylglycerol (didodecanoyl, n-C12:0) -> 2-Acyl-sn-glycero-3-phosphoglycerol (n-C12:0) + Dodecanoate (n-C12:0) + H+  (periplasm)

102. Phospholipase A2 (phosphatidylglycerol, n-C12:0) (periplasm)
   H2O + Phosphatidylglycerol (didodecanoyl, n-C12:0) -> 1-Acyl-sn-glycero-3-phosphoglycerol (n-C12:0) + Dodecanoate (n-C12:0) + H+  (periplasm)

103. Lysophospholipase L1 (2-acylglycerophosphoglycerol, n-C12:0) (periplasm)
   1-Acyl-sn-glycero-3-phosphoglycerol (n-C12:0) + H2O -> Dodecanoate (n-C12:0) + Glycerophosphoglycerol + H+  (periplasm)
   Genes: WP_054256766.1 or WP_082366473.1

104. Phosphatidylglycerol phosphate phosphatase (periplasm, n-C14:0)
   H2O + Phosphatidylglycerophosphate (ditetradecanoyl, n-C14:0) -> Phosphatidylglycerol (ditetradecanoyl, n-C14:0) + Phosphate  (periplasm)
   Genes: WP_054256165.1

105. Phospholipase A1 (phosphatidylglycerol, n-C14:0) (periplasm)
   H2O + Phosphatidylglycerol (ditetradecanoyl, n-C14:0) -> 2-Acyl-sn-glycero-3-phosphoglycerol (n-C14:0) + H+ + Tetradecanoate (n-C14:0)  (periplasm)

106. Phospholipase A2 (phosphatidylglycerol, n-C14:0) (periplasm)
   H2O + Phosphatidylglycerol (ditetradecanoyl, n-C14:0) -> 1-Acyl-sn-glycero-3-phosphoglycerol (n-C14:0) + H+ + Tetradecanoate (n-C14:0)  (periplasm)

107. Lysophospholipase L1 (2-acylglycerophosphoglycerol, n-C14:0) (periplasm)
   1-Acyl-sn-glycero-3-phosphoglycerol (n-C14:0) + H2O -> Glycerophosphoglycerol + H+ + Tetradecanoate (n-C14:0)  (periplasm)
   Genes: WP_054256766.1 or WP_082366473.1

108. Phosphatidylglycerol phosphate phosphatase (periplasm, n-C14:1)
   H2O + Phosphatidylglycerophosphate (ditetradec-7-enoyl, n-C14:1) -> Phosphatidylglycerol (ditetradec-7-enoyl, n-C14:1) + Phosphate  (periplasm)
   Genes: WP_054256165.1

109. Cardiolipin synthase (periplasmic, n-C14:1)
   2 Phosphatidylglycerol (ditetradec-7-enoyl, n-C14:1) <-> Cardiolipin (tetratetradec-7-enoyl, n-C14:1) + Glycerol  (periplasm)
   Genes: WP_054254634.1

110. Cardiolipin hydrolase (periplasm, n-C14:1)
   Cardiolipin (tetratetradec-7-enoyl, n-C14:1) + H2O -> H+ + 1,2-ditetradec-7-enoyl-sn-glycerol 3-phosphate + Phosphatidylglycerol (ditetradec-7-enoyl, n-C14:1)  (periplasm)

111. Phospholipase A2 (phosphatidate, n-C14:1) (periplasm), EC 3.1.1.4
   H2O + 1,2-ditetradec-7-enoyl-sn-glycerol 3-phosphate -> 1-tetradec-7-enoyl-sn-glycerol 3-phosphate + H+ + Tetradecenoate (n-C14:1)  (periplasm)

112. Lysophospholipase L1 (2-acylglycerophosphotidate, n-C14:1) (periplasm), EC 3.1.1.5
   1-tetradec-7-enoyl-sn-glycerol 3-phosphate + H2O -> Glycerol 3-phosphate + H+ + Tetradecenoate (n-C14:1)  (periplasm)
   Genes: WP_054256766.1 or WP_082366473.1

113. Phospholipase A1 (phosphatidylglycerol, n-C14:1) (periplasm)
   H2O + Phosphatidylglycerol (ditetradec-7-enoyl, n-C14:1) -> 2-Acyl-sn-glycero-3-phosphoglycerol (n-C14:1) + H+ + Tetradecenoate (n-C14:1)  (periplasm)

114. Cardiolipin synthase (periplasmic, n-C16:1)
   2 Phosphatidylglycerol (dihexadec-9-enoyl, n-C16:1) <-> Cardiolipin (tetrahexadec-9-enoyl, n-C16:1) + Glycerol  (periplasm)
   Genes: WP_054254634.1

115. Cardiolipin hydrolase (periplasm, n-C16:1)
   Cardiolipin (tetrahexadec-9-enoyl, n-C16:1) + H2O -> H+ + 1,2-dihexadec-9-enoyl-sn-glycerol 3-phosphate + Phosphatidylglycerol (dihexadec-9-enoyl, n-C16:1)  (periplasm)

116. Phosphatidate phosphatase (periplasmic, n-C16:1)
   H2O + 1,2-dihexadec-9-enoyl-sn-glycerol 3-phosphate -> 1,2-Diacyl-sn-glycerol (dihexadec-9-enoyl, n-C16:1) + Phosphate  (periplasm)

117. Phospholipase A2 (phosphatidate, n-C16:1) (periplasm)
   H2O + 1,2-dihexadec-9-enoyl-sn-glycerol 3-phosphate -> 1-hexadec-9-enoyl-sn-glycerol 3-phosphate + H+ + Hexadecenoate (n-C16:1)  (periplasm)

118. Lysophospholipase L1 (2-acylglycerophosphotidate, n-C16:1) (periplasm)
   1-hexadec-9-enoyl-sn-glycerol 3-phosphate + H2O -> Glycerol 3-phosphate + H+ + Hexadecenoate (n-C16:1)  (periplasm)
   Genes: WP_054256766.1 or WP_082366473.1

119. Phospholipase A1 (phosphatidylglycerol, n-C16:1) (periplasm)
   H2O + Phosphatidylglycerol (dihexadec-9-enoyl, n-C16:1) -> 2-Acyl-sn-glycero-3-phosphoglycerol (n-C16:1) + H+ + Hexadecenoate (n-C16:1)  (periplasm)

120. Phosphatidylglycerol phosphate phosphatase (periplasm, n-C16:0), EC 3.1.3.27
   H2O + Phosphatidylglycerophosphate (dihexadecanoyl, n-C16:0) -> Phosphatidylglycerol (dihexadecanoyl, n-C16:0) + Phosphate  (periplasm)
   Genes: WP_054256165.1

121. Phospholipase A1 (phosphatidylglycerol, n-C16:0) (periplasm)
   H2O + Phosphatidylglycerol (dihexadecanoyl, n-C16:0) -> 2-Acyl-sn-glycero-3-phosphoglycerol (n-C16:0) + H+ + Hexadecanoate (n-C16:0)  (periplasm)

122. Phospholipase A2 (phosphatidylglycerol, n-C16:0) (periplasm)
   H2O + Phosphatidylglycerol (dihexadecanoyl, n-C16:0) -> 1-Acyl-sn-glycero-3-phosphoglycerol (n-C16:0) + H+ + Hexadecanoate (n-C16:0)  (periplasm)

123. Lysophospholipase L1 (2-acylglycerophosphoglycerol, n-C16:0) (periplasm)
   1-Acyl-sn-glycero-3-phosphoglycerol (n-C16:0) + H2O -> Glycerophosphoglycerol + H+ + Hexadecanoate (n-C16:0)  (periplasm)
   Genes: WP_054256766.1 or WP_082366473.1

124. Phosphatidylglycerol phosphate phosphatase (periplasm, n-C16:1), EC 3.1.3.27
   H2O + Phosphatidylglycerophosphate (dihexadec-9-enoyl, n-C16:1) -> Phosphatidylglycerol (dihexadec-9-enoyl, n-C16:1) + Phosphate  (periplasm)
   Genes: WP_054256165.1

125. Phosphatidylglycerol phosphate phosphatase (periplasm, n-C18:0), EC 3.1.3.27
   H2O + Phosphatidylglycerophosphate (dioctadecanoyl, n-C18:0) -> Phosphatidylglycerol (dioctadecanoyl, n-C18:0) + Phosphate  (periplasm)
   Genes: WP_054256165.1

126. Phospholipase A1 (phosphatidylglycerol, n-C18:0) (periplasm)
   H2O + Phosphatidylglycerol (dioctadecanoyl, n-C18:0) -> 2-Acyl-sn-glycero-3-phosphoglycerol (n-C18:0) + H+ + Octadecanoate (n-C18:0)  (periplasm)

127. Phospholipase A2 (phosphatidylglycerol, n-C18:0) (periplasm)
   H2O + Phosphatidylglycerol (dioctadecanoyl, n-C18:0) -> 1-Acyl-sn-glycero-3-phosphoglycerol (n-C18:0) + H+ + Octadecanoate (n-C18:0)  (periplasm)

128. Lysophospholipase L1 (2-acylglycerophosphoglycerol, n-C18:0) (periplasm)
   1-Acyl-sn-glycero-3-phosphoglycerol (n-C18:0) + H2O -> Glycerophosphoglycerol + H+ + Octadecanoate (n-C18:0)  (periplasm)
   Genes: WP_054256766.1 or WP_082366473.1

129. Phosphatidylglycerol phosphate phosphatase (periplasm, n-C18:1), EC 3.1.3.27
   H2O + Phosphatidylglycerophosphate (dioctadec-11-enoyl, n-C18:1) -> Phosphatidylglycerol (dioctadec-11-enoyl, n-C18:1) + Phosphate  (periplasm)
   Genes: WP_054256165.1

130. Phospholipase A1 (phosphatidylglycerol, n-C18:1) (periplasm)
   H2O + Phosphatidylglycerol (dioctadec-11-enoyl, n-C18:1) -> 2-Acyl-sn-glycero-3-phosphoglycerol (n-C18:1) + H+ + Octadecenoate (n-C18:1)  (periplasm)

131. Phospholipase A2 (phosphatidylglycerol, n-C18:1) (periplasm)
   H2O + Phosphatidylglycerol (dioctadec-11-enoyl, n-C18:1) -> 1-Acyl-sn-glycero-3-phosphoglycerol (n-C18:1) + H+ + Octadecenoate (n-C18:1)  (periplasm)

132. Lysophospholipase L1 (2-acylglycerophosphoglycerol, n-C18:1) (periplasm)
   1-Acyl-sn-glycero-3-phosphoglycerol (n-C18:1) + H2O -> Glycerophosphoglycerol + H+ + Octadecenoate (n-C18:1)  (periplasm)
   Genes: WP_054256766.1 or WP_082366473.1

133. Phospholipase A1 (phosphatidylethanolamine, n-C12:0) (periplasm)
   H2O + Phosphatidylethanolamine (didodecanoyl, n-C12:0) -> 2-Acyl-sn-glycero-3-phosphoethanolamine (n-C12:0) + Dodecanoate (n-C12:0) + H+  (periplasm)

134. Phospholipase A1 (phosphatidylethanolamine, n-C14:0) (periplasm)
   H2O + Phosphatidylethanolamine (ditetradecanoyl, n-C14:0) -> 2-Acyl-sn-glycero-3-phosphoethanolamine (n-C14:0) + H+ + Tetradecanoate (n-C14:0)  (periplasm)

135. Phospholipase A1 (phosphatidylethanolamine, n-C14:1) (periplasm)
   H2O + Phosphatidylethanolamine (ditetradec-7-enoyl, n-C14:1) -> 2-Acyl-sn-glycero-3-phosphoethanolamine (n-C14:1) + H+ + Tetradecenoate (n-C14:1)  (periplasm)

136. Phospholipase A1 (phosphatidylethanolamine, n-C16:0) (periplasm), EC 3.1.1.32
   H2O + Phosphatidylethanolamine (dihexadecanoyl, n-C16:0) -> 2-Acyl-sn-glycero-3-phosphoethanolamine (n-C16:0) + H+ + Hexadecanoate (n-C16:0)  (periplasm)

137. Phospholipase A1 (phosphatidylethanolamine, n-C16:1) (periplasm)
   H2O + Phosphatidylethanolamine (dihexadec-9enoyl, n-C16:1) -> 2-Acyl-sn-glycero-3-phosphoethanolamine (n-C16:1) + H+ + Hexadecenoate (n-C16:1)  (periplasm)

138. Phospholipase A1 (phosphatidylethanolamine, n-C18:0) (periplasm), EC 3.1.1.32
   H2O + Phosphatidylethanolamine (dioctadecanoyl, n-C18:0) -> 2-Acyl-sn-glycero-3-phosphoethanolamine (n-C18:0) + H+ + Octadecanoate (n-C18:0)  (periplasm)

139. Phospholipase A1 (phosphatidylethanolamine, n-C18:1) (periplasm)
   H2O + Phosphatidylethanolamine (dioctadec-11-enoyl, n-C18:1) -> 2-Acyl-sn-glycero-3-phosphoethanolamine (n-C18:1) + H+ + Octadecenoate (n-C18:1)  (periplasm)

140. Phospholipase A2 (phosphatidate, n-C12:0) (periplasm), EC 3.1.1.4
   H2O + 1,2-didodecanoyl-sn-glycerol 3-phosphate -> 1-dodecanoyl-sn-glycerol 3-phosphate + Dodecanoate (n-C12:0) + H+  (periplasm)

141. Lysophospholipase L1 (2-acylglycerophosphotidate, n-C12:0) (periplasm), EC 3.1.1.5
   1-dodecanoyl-sn-glycerol 3-phosphate + H2O -> Dodecanoate (n-C12:0) + Glycerol 3-phosphate + H+  (periplasm)
   Genes: WP_054256766.1 or WP_082366473.1

142. Phospholipase A2 (phosphatidate, n-C14:0) (periplasm), EC 3.1.1.4
   H2O + 1,2-ditetradecanoyl-sn-glycerol 3-phosphate -> 1-tetradecanoyl-sn-glycerol 3-phosphate + H+ + Tetradecanoate (n-C14:0)  (periplasm)

143. Lysophospholipase L1 (2-acylglycerophosphotidate, n-C14:0) (periplasm), EC 3.1.1.5
   1-tetradecanoyl-sn-glycerol 3-phosphate + H2O -> Glycerol 3-phosphate + H+ + Tetradecanoate (n-C14:0)  (periplasm)
   Genes: WP_054256766.1 or WP_082366473.1

144. Phospholipase A2 (phosphatidate, n-C16:0) (periplasm), EC 3.1.1.4
   H2O + 1,2-dihexadecanoyl-sn-glycerol 3-phosphate -> 1-hexadecanoyl-sn-glycerol 3-phosphate + H+ + Hexadecanoate (n-C16:0)  (periplasm)

145. Lysophospholipase L1 (2-acylglycerophosphotidate, n-C16:0) (periplasm), EC 3.1.1.5
   1-hexadecanoyl-sn-glycerol 3-phosphate + H2O -> Glycerol 3-phosphate + H+ + Hexadecanoate (n-C16:0)  (periplasm)
   Genes: WP_054256766.1 or WP_082366473.1

146. Phospholipase A2 (phosphatidate, n-C18:0) (periplasm), EC 3.1.1.4
   H2O + 1,2-dioctadecanoyl-sn-glycerol 3-phosphate -> 1-octadecanoyl-sn-glycerol 3-phosphate + H+ + Octadecanoate (n-C18:0)  (periplasm)

147. Lysophospholipase L1 (2-acylglycerophosphotidate, n-C18:0) (periplasm), EC 3.1.1.5
   1-octadecanoyl-sn-glycerol 3-phosphate + H2O -> Glycerol 3-phosphate + H+ + Octadecanoate (n-C18:0)  (periplasm)
   Genes: WP_054256766.1 or WP_082366473.1

148. Phospholipase A2 (phosphatidate, n-C18:1) (periplasm)
   H2O + 1,2-dioctadec-11-enoyl-sn-glycerol 3-phosphate -> 1-octadec-11-enoyl-sn-glycerol 3-phosphate + H+ + Octadecenoate (n-C18:1)  (periplasm)

149. Lysophospholipase L1 (2-acylglycerophosphotidate, n-C18:1) (periplasm)
   1-octadec-11-enoyl-sn-glycerol 3-phosphate + H2O -> Glycerol 3-phosphate + H+ + Octadecenoate (n-C18:1)  (periplasm)
   Genes: WP_054256766.1 or WP_082366473.1

150. Phospholipase A2 (phosphatidylethanolamine, n-C12:0) (periplasm)
   H2O + Phosphatidylethanolamine (didodecanoyl, n-C12:0) -> 1-Acyl-sn-glycero-3-phosphoethanolamine (n-C12:0) + Dodecanoate (n-C12:0) + H+  (periplasm)

151. Lysophospholipase L1 (2-acylglycerophosphoethanolamine, n-C12:0) (periplasm)
   1-Acyl-sn-glycero-3-phosphoethanolamine (n-C12:0) + H2O -> Dodecanoate (n-C12:0) + Sn-Glycero-3-phosphoethanolamine + H+  (periplasm)
   Genes: WP_054256766.1 or WP_082366473.1

152. Phospholipase A2 (phosphatidylethanolamine, n-C14:0) (periplasm)
   H2O + Phosphatidylethanolamine (ditetradecanoyl, n-C14:0) -> 1-Acyl-sn-glycero-3-phosphoethanolamine (n-C14:0) + H+ + Tetradecanoate (n-C14:0)  (periplasm)

153. Lysophospholipase L1 (2-acylglycerophosphoethanolamine, n-C14:0) (periplasm)
   1-Acyl-sn-glycero-3-phosphoethanolamine (n-C14:0) + H2O -> Sn-Glycero-3-phosphoethanolamine + H+ + Tetradecanoate (n-C14:0)  (periplasm)
   Genes: WP_054256766.1 or WP_082366473.1

154. Phospholipase A2 (phosphatidylethanolamine, n-C14:1) (periplasm)
   H2O + Phosphatidylethanolamine (ditetradec-7-enoyl, n-C14:1) -> 1-Acyl-sn-glycero-3-phosphoethanolamine (n-C14:1) + H+ + Tetradecenoate (n-C14:1)  (periplasm)

155. Lysophospholipase L1 (2-acylglycerophosphoethanolamine, n-C14:1) (periplasm)
   1-Acyl-sn-glycero-3-phosphoethanolamine (n-C14:1) + H2O -> Sn-Glycero-3-phosphoethanolamine + H+ + Tetradecenoate (n-C14:1)  (periplasm)
   Genes: WP_054256766.1 or WP_082366473.1

156. Phospholipase A2 (phosphatidylethanolamine, n-C16:1) (periplasm)
   H2O + Phosphatidylethanolamine (dihexadec-9enoyl, n-C16:1) -> 1-Acyl-sn-glycero-3-phosphoethanolamine (n-C16:1) + H+ + Hexadecenoate (n-C16:1)  (periplasm)

157. Lysophospholipase L1 (2-acylglycerophosphoethanolamine, n-C16:1) (periplasm)
   1-Acyl-sn-glycero-3-phosphoethanolamine (n-C16:1) + H2O -> Sn-Glycero-3-phosphoethanolamine + H+ + Hexadecenoate (n-C16:1)  (periplasm)
   Genes: WP_054256766.1 or WP_082366473.1

158. Phospholipase A2 (phosphatidylethanolamine, n-C18:1) (periplasm)
   H2O + Phosphatidylethanolamine (dioctadec-11-enoyl, n-C18:1) -> 1-Acyl-sn-glycero-3-phosphoethanolamine (n-C18:1) + H+ + Octadecenoate (n-C18:1)  (periplasm)

159. Lysophospholipase L1 (2-acylglycerophosphoethanolamine, n-C18:1) (periplasm)
   1-Acyl-sn-glycero-3-phosphoethanolamine (n-C18:1) + H2O -> Sn-Glycero-3-phosphoethanolamine + H+ + Octadecenoate (n-C18:1)  (periplasm)
   Genes: WP_054256766.1 or WP_082366473.1

Genes: WP_054256641.1, WP_054256504.1, WP_003058049.1, WP_054255511.1, WP_054256330.1, WP_054255700.1, WP_054256978.1, WP_054254634.1, WP_054255782.1, WP_054255347.1, WP_054255490.1, WP_054254655.1, WP_054256766.1, WP_082366473.1, WP_054256621.1, WP_054256165.1, WP_054256940.1, WP_054255632.1, WP_054255775.1

Subsystem: Glycerophospholipid metabolism